One subsystem of AGORA2 Staphylococcus epidermidis VCU071, a genome-scale metabolic model of Staphylococcus epidermidis VCU071, version 2.01: 7 reactions and 16 genes.

- 3,4-Dihydroxymandelaldehyde + H+ + NADH ⇌ 3,4-Dihydroxyphenylethyleneglycol + NAD+ in the cytosol. 3, 4-Dihydroxyphenylethyleneglycol:NAD+ Oxidoreductase (EC 1.1.1.1), encoded by SEVCU071_RS11010 or SEVCU071_RS03000 or WP_002474802.1 or WP_002474078.1.
- 2-Oxohept-3-ene-1,7-dioate + H2O → 2,4-Dihydroxyhept-2-enedioate in the cytosol. 2-oxo-hept-3-ene-1,7-dioate hydratase (EC 4.2.1.-), encoded by SEVCU071_RS10035.
- NAD+ + Prephenate → 3-(4-hydroxyphenyl)pyruvate + CO2 + NADH in the cytosol. prephenate dehydrogenase (EC 1.3.1.12), encoded by 904325.3.524_15.peg.
- 2 3-(4-hydroxyphenyl)pyruvate + O2 → 2 4-hydroxyphenylacetate + 2 CO2 in the cytosol. 4-Hydroxyphenylpyruvate:oxygen oxidoreductase (decarboxylating), encoded by WP_002473312.1.
- 2-Oxoglutarate + L-tyrosine ⇌ 3-(4-hydroxyphenyl)pyruvate + L-glutamate in the cytosol. Tyrosine Transaminase (EC 2.6.1.1, 2.6.1.5, 2.6.1.57, 2.6.1.9), encoded by 904325.3.1335_21.peg or 904325.3.4_17.peg.
- NADP+ + Prephenate → 3-(4-hydroxyphenyl)pyruvate + CO2 + NADPH in the cytosol. PrephenateNADP+ oxidoreductase(decarboxylating) (EC 1.3.1.13), encoded by WP_002473587.1 or SEVCU071_RS08490.
- ATP + H+ + Protein tyrosine ⇌ Protein Tyrosine Phosphate + ADP in the cytosol. ATP:[protein]-L-tyrosine O-phosphotransferase (receptor-type), encoded by WP_002474161.1 or WP_002474140.1 or WP_002473755.1 or WP_032603705.1 or WP_032603774.1.

Subsystem: Tyrosine metabolism